Galactose metabolism - Helicobacter pylori SNT49
KEGG pathway hen00052
Organism: Helicobacter pylori SNT49 (Prokaryotes > Bacteria > Campylobacterota > Helicobacter)
Genes are placed on KEGG's reference pathway by orthology. The organism may not use every step.
Class: Metabolism > Carbohydrate metabolism

Reactions:
UDP-alpha-D-galactose <=> UDP-glucose. UDP-glucose <=> UDP-alpha-D-galactose (R00291, EC 5.1.3.2). Catalysed by UDP-glucose 4-epimerase: HPSNT_05425.
alpha-D-Glucose <=> alpha-D-Glucose 6-phosphate. ATP + alpha-D-Glucose <=> ADP + alpha-D-Glucose 6-phosphate (R01786, EC 2.7.1.2). Catalysed by glucokinase: glk (HPSNT_05470).
D-Glucose 1-phosphate <=> UDP-glucose. UTP + D-Glucose 1-phosphate <=> Diphosphate + UDP-glucose (R00289, EC 2.7.7.9). Catalysed by UTP--glucose-1-phosphate uridylyltransferase: HPSNT_03330.
D-Glucose 1-phosphate <=> alpha-D-Glucose 6-phosphate (R00959, EC 5.4.2.2). Catalysed by phosphomannomutase / phosphoglucomutase: HPSNT_06405.
